DrugDeletion (sysbiolux/ISB705MetabolicNetworkModeling): Fructose and mannose metabolism
Organism: Homo sapiens
12 reactions and 25 genes.

1. Fucose-1-Phosphate Guanylyltransferase, EC 2.7.7.30
   Proton + Guanosine-5'-Triphosphate + L-Fucose 1-Phosphate <-> Diphosphate + Guanosine-5'-Diphosphate-L-Fucose  (cytosol)
   Genes: FPGT or TNNI3K

2. Hexokinase (D-Mannose:ATP), EC 2.7.1.7
   Adenosine Triphosphate + D-Mannose -> Proton + Adenosine Diphosphate + D-Mannose 6-Phosphate  (cytosol)
   Genes: HK1 or GCK or HK1 or GCK or HK1 or HK2 or HK1 or HK1 or HK3 or HKDC1 or GCK
   Evidence: PMID 4557975
   Note: D-Glucose, D-mannose, D-fructose, sorbitol and D-glucosamine can act as acceptors; ITP and dATP can act as donors. The liver isoenzyme has sometimes been called glucokinase. also active in ecoli PMID: 4557975

3. Mannose-6-Phosphate Isomerase, EC 5.3.1.8
   D-Mannose 6-Phosphate <-> D-Fructose 6-Phosphate  (cytosol)
   Genes: MPI

4. 6-Phosphofructo-2-Kinase, EC 2.7.1.105
   Adenosine Triphosphate + D-Fructose 6-Phosphate -> Proton + Adenosine Diphosphate + Beta-D-Fructofuranose 2,6-Bisphosphate  (cytosol)
   Genes: PFKFB4 or PFKFB1 or PFKFB3 or PFKFB2

5. Fructose-2, 6-Bisphosphate 2-Phosphatase, EC 3.1.3.46
   Water + Beta-D-Fructofuranose 2,6-Bisphosphate -> Orthophosphate + D-Fructose 6-Phosphate  (cytosol)
   Genes: FBP1 or PFKFB4 or PFKFB1 or PFKFB3 or PFKFB2 or FBP2

6. Phosphomannomutase, EC 5.4.2.8
   D-Mannose 1-Phosphate <-> D-Mannose 6-Phosphate  (cytosol)
   Genes: PMM1 or PGM2 or PMM2

7. Ketohexokinase, EC 2.7.1.3
   Adenosine Triphosphate + D-Fructose -> Proton + Adenosine Diphosphate + D-Fructose 1-Phosphate  (cytosol)
   Genes: KHK or KHK

8. D-Fructose 1-Phosphate D-Glyceraldehyde-3-Phosphate-Lyase, EC 4.1.2.13
   D-Fructose 1-Phosphate <-> Dihydroxyacetone Phosphate + D-Glyceraldehyde  (cytosol)
   Genes: ALDOA or ALDOA or ALDOA or ALDOB or ALDOC

9. Hexokinase, EC 2.7.1.1
   Iinosine-5'-Triphosphate + D-Fructose -> Proton + Inosine-5'-Diphosphate + D-Fructose 6-Phosphate  (cytosol)
   Genes: HK1 or HK2 or HK3
   Evidence: PMID 16906315, 7061426, 7150652, 8717435

10. Mannose-1-Phosphate Guanylyltransferase (GDP), EC 2.7.7.22
   Proton + Guanosine-5'-Diphosphate + D-Mannose 1-Phosphate -> Orthophosphate + Guanosine-Diphosphate-Alpha-D-Mannose  (cytosol)
   Genes: GMPPA or GMPPA or GMPPB or GMPPB

11. GDP-D-Mannose Dehydratase, EC 4.2.1.47
   Guanosine-Diphosphate-Alpha-D-Mannose -> Water + Guanosine-5'-Diphosphate-4-Dehydro-6-Deoxy-Alpha-D-Mannose  (cytosol)
   Genes: GMDS

12. GDP-L-Fucose Synthase, EC 1.1.1.271
   Proton + Nicotinamide Adenine Dinucleotide Phosphate - Reduced + Guanosine-5'-Diphosphate-4-Dehydro-6-Deoxy-Alpha-D-Mannose -> Nicotinamide Adenine Dinucleotide Phosphate + Guanosine-5'-Diphosphate-L-Fucose  (cytosol)
   Genes: GFUS
   Note: Both human and Escherichia coli enzymes can use NADH in place of  NADPH to a slight extent. IT

Genes: FPGT, TNNI3K, FBP1, PFKFB4, PFKFB1, PFKFB3, PFKFB2, FBP2, GFUS, HK1, GCK, HK2, HK3, HKDC1, KHK, ALDOA, ALDOB, ALDOC, GMDS, GMPPA, GMPPB, MPI, PMM1, PGM2, PMM2